# Cardiolipin Biosynthesis CL(16:1(9Z)/16:0/22:5(4Z,7Z,10Z,13Z,16Z)/16:0) (SMP0092984, PW094005)

Organism: Rattus norvegicus
Category: Metabolic

## Reactions
1. NADH + Dihydroxyacetone phosphate + Hydrogen Ion => NAD + Glycerol 3-phosphate; enzyme: Glycerol-3-phosphate dehydrogenase [NAD(+)], cytoplasmic (Gpd1l)
2. Palmitoleyl-CoA + Glycerol 3-phosphate => Coenzyme A + LPA(16:1(9Z)/0:0); enzyme: Glycerol-3-phosphate acyltransferase 2, mitochondrial (Gpat2)
3. LPA(16:1(9Z)/0:0) + Palmityl-CoA => Coenzyme A + PA(16:1(9Z)/16:0); enzyme: 1-acylglycerol-3-phosphate O-acyltransferase 1
4. Transport: PA(16:1(9Z)/16:0) [Mitochondrial Outer Membrane] => PA(16:1(9Z)/16:0) [Mitochondrial Inner Membrane]
5. Cytidine triphosphate + PA(16:1(9Z)/16:0) => CDP-DG(16:1(9Z)/16:0) + Pyrophosphate; enzyme: Phosphatidate cytidylyltransferase (Cds2); EC 2.7.7.41
6. CDP-DG(16:1(9Z)/16:0) + Glycerol 3-phosphate => Cytidine monophosphate + PGP(16:1(9Z)/16:0); enzyme: CDP-diacylglycerol--glycerol-3-phosphate 3-phosphatidyltransferase (Pgs1); EC 2.7.8.5
7. PGP(16:1(9Z)/16:0) + Water => PG(16:1(9Z)/16:0) + Phosphate; enzyme: Phosphatidylglycerophosphatase and protein-tyrosine phosphatase 1 (Ptpmt1)
8. PG(16:1(9Z)/16:0) + CDP-DG(22:5(4Z,7Z,10Z,13Z,16Z)/16:0) => Cytidine monophosphate + CL(16:1(9Z)/16:0/22:5(4Z,7Z,10Z,13Z,16Z)/16:0); enzyme: Cardiolipin synthase (CMP-forming) (Crls1)

## Linked pathways
Glycolysis via Dihydroxyacetone phosphate

## Proteins
Phosphatidate cytidylyltransferase (Cds2, G3V8W2); Phosphatidylglycerophosphatase and protein-tyrosine phosphatase 1 (Ptpmt1, G3V7B6); CDP-diacylglycerol--glycerol-3-phosphate 3-phosphatidyltransferase (Pgs1, D4A5W8); Cardiolipin synthase (CMP-forming) (Crls1, Q5U2V5); Glycerol-3-phosphate dehydrogenase [NAD(+)] (Gpd1l, D3ZAP9); Glycerol-3-phosphate acyltransferase 2, mitochondrial (Gpat2, D3ZI76); 1-acylglycerol-3-phosphate O-acyltransferase 1

## Metabolites
CDP-DG(16:1(9Z)/16:0); CDP-DG(22:5(4Z,7Z,10Z,13Z,16Z)/16:0); CL(16:1(9Z)/16:0/22:5(4Z,7Z,10Z,13Z,16Z)/16:0); Coenzyme A; Cytidine monophosphate; Cytidine triphosphate; Dihydroxyacetone phosphate; Glycerol 3-phosphate; Hydrogen Ion; LPA(16:1(9Z)/0:0); NAD; NADH; PA(16:1(9Z)/16:0); PG(16:1(9Z)/16:0); PGP(16:1(9Z)/16:0); Palmitoleyl-CoA; Palmityl-CoA; Phosphate; Pyrophosphate; Water

## Description
Cardiolipin (CL) is an important component of the inner mitochondrial membrane where it constitutes about 20% of the total lipid composition. It is essential for the optimal function of numerous enzymes that are involved in mitochondrial energy metabolism (Wikipedia). Cardiolipin biosynthesis occurs mainly in the mitochondria, but there also exists an alternative synthesis route for CDP-diacylglycerol that takes place in the endoplasmic reticulum. This second route may supplement this pathway. All membrane-localized enzymes are coloured dark green in the image. First, dihydroxyacetone phosphate (or glycerone phosphate) from glycolysis is used by the cytosolic enzyme glycerol-3-phosphate dehydrogenase [NAD(+)] to synthesize sn-glycerol 3-phosphate. Second, the mitochondrial outer membrane enzyme glycerol-3-phosphate acyltransferase esterifies an acyl-group to the sn-1 position of sn-glycerol 3-phosphate to form 1-acyl-sn-glycerol 3-phosphate (lysophosphatidic acid or LPA). Third, the enzyme 1-acyl-sn-glycerol-3-phosphate acyltransferase converts LPA into phosphatidic acid (PA or 1,2-diacyl-sn-glycerol 3-phosphate) by esterifying an acyl-group to the sn-2 position of the glycerol backbone. PA is then transferred to the inner mitochondrial membrane to continue cardiolipin synthesis. Fourth, magnesium-dependent phosphatidate cytidylyltransferase catalyzes the conversion of PA into CDP-diacylglycerol. Fifth, CDP-diacylglycerol--glycerol-3-phosphate 3-phosphatidyltransferase synthesizes phosphatidylglycerophosphate (PGP). Sixth, phosphatidylglycerophosphatase and protein-tyrosine phosphatase dephosphorylates PGP to form phosphatidylglycerol (PG). Last, cardiolipin synthase catalyzes the synthesis of cardiolipin by transferring a phosphatidyl group from a second CDP-diacylglycerol to PG. It requires a divalent metal cation cofactor.